Organism: Bacteroides massiliensis
Category: Metabolic
Propagated by homology from PW001038

## Description
Phospholipids are membrane components in E. coli. The major phospholipids of E. coli are phosphatidylethanolamine, phosphatidylglycerol, and cardiolipin. All phospholipids contain sn-glycerol-3-phosphate esterified with fatty acids at the sn-1 and sn-2 positions. The reaction starts from a glycerone phosphate (dihydroxyacetone phosphate) produced in glycolysis. The glycerone phosphate is transformed into an sn-glycerol 3-phosphate (glycerol 3 phosphate) by NADPH-driven glycerol-3-phosphate dehydrogenase. sn-Glycerol 3-phosphate is transformed to a 1-acyl-sn-glycerol 3-phosphate (lysophosphatidic acid). This can be achieved by an sn-glycerol-3-phosphate acyltransferase that interacts either with a long-chain acyl-CoA or with an acyl-[acp]. The 1-acyl-sn-glycerol 3-phosphate is transformed into a 1,2-diacyl-sn-glycerol 3-phosphate (phosphatidic acid) through a 1-acylglycerol-3-phosphate O-acyltransferase. This compound is then converted into a CPD-diacylglycerol through a CTP phosphatidate cytididyltransferase. CPD-diacylglycerol can be transformed either into an L-1-phosphatidylserine or an L-1-phosphatidylglycerol-phosphate through a phosphatidylserine synthase or a phosphatidylglycerophosphate synthase, respectively. The L-1-phosphatidylserine transforms into L-1-phosphatidylethanolamine through a phosphatidylserine decarboxylase. On the other hand, L-1-phosphatidylglycerol-phosphate gets transformed into an L-1-phosphatidyl-glycerol through a phosphatidylglycerophosphatase. These 2 products combine to produce a cardiolipin and an ethanolamine. The L-1 phosphatidyl-glycerol can also interact with cardiolipin synthase resulting in a glycerol and a cardiolipin.

Pathway: Phospholipid Biosynthesis CL(14:0/16:0/19:0cycw7/14:0) (PW633631)